One subsystem of AGORA2 Enterococcus faecium E0164, a genome-scale metabolic model of Enterococcus faecium E0164, version 2.01: 4 reactions and 4 genes.

- Adenine + 5-Phospho-alpha-D-ribose 1-diphosphate → AMP + Diphosphate in the cytosol. Adenine Phosphoribosyltransferase (EC 2.4.2.7, 2.4.2.8), encoded by OGC_RS07215.
- Guanine + 5-Phospho-alpha-D-ribose 1-diphosphate → GMP + Diphosphate in the cytosol. Guanine Phosphoribosyltransferase (EC 2.4.2.22, 2.4.2.7, 2.4.2.8), encoded by OGC_RS16680.
- Hypoxanthine + 5-Phospho-alpha-D-ribose 1-diphosphate → IMP + Diphosphate in the cytosol. Hypoxanthine Phosphoribosyltransferase (Hypoxanthine) (EC 2.4.2.8), encoded by OGC_RS16680.
- 5-Phospho-alpha-D-ribose 1-diphosphate + uracil → Diphosphate + UMP in the cytosol. uracil phosphoribosyltransferase (EC 2.4.2.9), encoded by (OGC_RS14285 or OGC_RS07415) and OGC_RS07415.

Subsystem: Nucleotide salvage pathway